sboModelWorkspacePostProteins (franciscozorrilla/Chalmers-iGEM2018): Longevity regulating pathway - multiple species
Organism: Saccharomyces cerevisiae S288C
5 reactions and 9 genes.

1. adenylate cyclase (r_0147), EC 4.6.1.1
   ATP -> 3',5'-cyclic AMP + diphosphate  (cytoplasm)
   Genes: CYR1 [YJL005W]

2. catalase (r_0255), EC 1.11.1.6
   2 hydrogen peroxide -> 2 H2O + oxygen  (cytoplasm)
   Genes: CTT1 [YGR088W]

3. catalase (r_0256), EC 1.11.1.6
   2 hydrogen peroxide -> 2 H2O + oxygen  (peroxisome)
   Genes: CTA1 [YDR256C]

4. NAD nucleosidase nuclear (r_0767), EC 3.5.1.-
   H2O + NAD -> ADP-ribose + H+ + nicotinamide  (nucleus)
   Genes: SIR2 [YDL042C] or HST4 [YDR191W] or HST1 [YOL068C] or HST3 [YOR025W] or HST2 [YPL015C]

5. nicotinamidase (r_0781), EC 3.5.1.19
   H2O + nicotinamide -> ammonium + nicotinate  (cytoplasm)
   Genes: PNC1 [YGL037C]